Cardiolipin Biosynthesis CL(14:0/18:4(6Z,9Z,12Z,15Z)/20:3(11Z,14Z,17Z)/18:2(9Z,12Z)) (PW203093)

Organism: Homo sapiens
Category: Metabolic

Reactions among these elements:
1. Dihydroxyacetone phosphate + NADH => Glycerol 3-phosphate + NAD; catalysed by Glycerol-3-phosphate dehydrogenase [NAD(+)], cytoplasmic (GPD1)
2. Tetradecanoyl-CoA  + Glycerol 3-phosphate => Coenzyme A + LysoPA(14:0/0:0); catalysed by Glycerol-3-phosphate acyltransferase (GPAM), glycerol-3-phosphate acyltransferase
3. LysoPA(14:0/0:0) + Stearidonoyl-CoA => Coenzyme A + PA(14:0/18:4(6Z,9Z,12Z,15Z)); catalysed by 1-Acyl-sn-glycerol-3-phosphate acyltransferase epsilon

Proteins:
Glycerol-3-phosphate dehydrogenase [NAD(+)], cytoplasmic (GPD1, P21695); 1-Acyl-sn-glycerol-3-phosphate acyltransferase epsilon (AGPAT5, Q9NUQ2); Phosphatidate cytidylyltransferase 2 (CDS2, O95674); CDP-diacylglycerol--glycerol-3-phosphate 3-phosphatidyltransferase, mitochondrial (PGS1, Q32NB8); Phosphatidylglycerophosphatase and protein-tyrosine phosphatase 1 (PTPMT1, Q8WUK0); Cardiolipin synthase (CRLS1, Q9UJA2); Glycerol-3-phosphate acyltransferase

Genes in the diagram:
GPAM

Metabolites:
Coenzyme A; Cytidine monophosphate; Cytidine triphosphate; Dihydroxyacetone phosphate; Glycerol 3-phosphate; Hydrogen Ion; LysoPA(14:0/0:0); NAD; NADH; PA(14:0/18:4(6Z,9Z,12Z,15Z)); PG(16:0/16:0); Phosphate; Pyrophosphate; Stearidonoyl-CoA; Tetradecanoyl-CoA ; Water

Description:
Cardiolipin (CL) is an important component of the inner mitochondrial membrane where it constitutes about 20% of the total lipid composition. It is essential for the optimal function of numerous enzymes that are involved in mitochondrial energy metabolism (Wikipedia). Cardiolipin biosynthesis occurs mainly in the mitochondria, but there also exists an alternative synthesis route for CDP-diacylglycerol that takes place in the endoplasmic reticulum. This second route may supplement this pathway. All membrane-localized enzymes are coloured dark green in the image. First, dihydroxyacetone phosphate (or glycerone phosphate) from glycolysis is used by the cytosolic enzyme glycerol-3-phosphate dehydrogenase [NAD(+)] to synthesize sn-glycerol 3-phosphate. Second, the mitochondrial outer membrane enzyme glycerol-3-phosphate acyltransferase esterifies an acyl-group to the sn-1 position of sn-glycerol 3-phosphate to form 1-acyl-sn-glycerol 3-phosphate (lysophosphatidic acid or LPA). Third, the enzyme 1-acyl-sn-glycerol-3-phosphate acyltransferase converts LPA into phosphatidic acid (PA or 1,2-diacyl-sn-glycerol 3-phosphate) by esterifying an acyl-group to the sn-2 position of the glycerol backbone. PA is then transferred to the inner mitochondrial membrane to continue cardiolipin synthesis. Fourth, magnesium-dependent phosphatidate cytidylyltransferase catalyzes the conversion of PA into CDP-diacylglycerol. Fifth, CDP-diacylglycerol--glycerol-3-phosphate 3-phosphatidyltransferase synthesizes phosphatidylglycerophosphate (PGP). Sixth, phosphatidylglycerophosphatase and protein-tyrosine phosphatase dephosphorylates PGP to form phosphatidylglycerol (PG). Last, cardiolipin synthase catalyzes the synthesis of cardiolipin by transferring a phosphatidyl group from a second CDP-diacylglycerol to PG. It requires a divalent metal cation cofactor.

References:
PMID 16678169, PMID 21173190, PMID 22409430, PMID 16460752